One subsystem of SRR9274767.asm1 (Gibbons-Lab/2021_microbiome_course_data), a genome-scale metabolic model of an organism or community that the file does not name: 17 reactions and 17 genes.
The model file names no subsystems; reactions are grouped by the subsystem or pathway that their identifiers have in BiGG, VMH, KEGG or MetaCyc, so a group may be only a fragment of its pathway.

- 2-Amino-4-hydroxy-6-(erythro-1,2,3-trihydroxypropyl)dihydropteridine triphosphate + 3 H2O → Dihydroneopterin + 2 H+ + 3 Phosphate in the cytosol. Alkaline phosphatase  Dihydroneopterin (EC 3.1.3.1), encoded by k141_2347_10.
- Folate + NADPH + H+ → 7,8-Dihydrofolate + NADP+ in the cytosol. Folate reductase (EC 1.5.1.3), encoded by k141_394_3.
- 5-Formiminotetrahydrofolate + 2 H+ → 5,10-Methenyltetrahydrofolate + Ammonium in the cytosol. Formimidoyltransferase cyclodeaminase reversible (EC 4.3.1.4), encoded by k141_777_5.
- H2O + 5,10-Methenyltetrahydrofolate ⇌ 10-Formyltetrahydrofolate + H+ in the cytosol. Methenyltetrahydrofolate cyclohydrolase (EC 1.5.1.15, 3.5.4.9), encoded by k141_1382_5 or k141_204_5 or k141_777_7.
- H2O + 5,10-Methenyltetrahydrofolate → 10-Formyltetrahydrofolate + H+ in the cytosol. Methenyltetrahydrofolate cyclohydrolase (EC 1.5.1.15, 3.5.4.9), encoded by k141_204_5.
- 5,10-Methylenetetrahydrofolate + NADP+ ⇌ 5,10-Methenyltetrahydrofolate + NADPH in the cytosol. Methylenetetrahydrofolate dehydrogenase (NADP) (EC 1.5.1.5), encoded by k141_204_5.
- H2O + 5,10-Methenyltetrahydrofolate → 5-Formyltetrahydrofolate + H+ in the cytosol. Tetrahydrofolate aminomethyltransferase (EC 2.1.2.10), encoded by k141_1382_3.
- 5-Formyltetrahydrofolate + H+ → H2O + 5,10-Methenyltetrahydrofolate in the cytosol. Aminomethyltransferase (EC 2.1.2.10), encoded by k141_3216_2.
- 5-Formyltetrahydrofolate + ATP → ADP + 5,10-Methenyltetrahydrofolate + Phosphate in the cytosol. 5 formethyltetrahydrofolate cyclo ligase (EC 6.3.3.2), encoded by k141_3266_1.
- 5-Formyltetrahydrofolate + L-Glutamate → N-Formyl-L-glutamate + 5,6,7,8-Tetrahydrofolate in the cytosol. 5-Formyltetrahydrofolate (EC 2.1.2.5), encoded by k141_777_5.
- ATP + Formate + 5,6,7,8-Tetrahydrofolate → 10-Formyltetrahydrofolate + ADP + Phosphate in the cytosol. Formate-tetrahydrofolate ligase (EC 6.3.4.3), encoded by k141_1382_5 or k141_204_5.
- Glycine + NAD+ + 5,6,7,8-Tetrahydrofolate → CO2 + 5,10-Methylenetetrahydrofolate + NADH + Ammonium in the cytosol. Glycine Cleavage System (EC 1.4.4.2, 1.8.1.4, 2.1.2.10), encoded by k141_2373_3 or (k141_1639_18 and k141_1698_1 and k141_2373_3 and k141_3216_2) or (k141_1457_1 and k141_1639_18 and k141_1698_1 and k141_2373_3 and k141_3216_2).
- 5,10-Methylenetetrahydrofolate + NAD+ → 5,10-Methenyltetrahydrofolate + NADH in the cytosol. Methylenetetrahydrofolate dehydrogenase  NAD (EC 1.5.1.15), encoded by k141_204_5.
- 2 H+ + 5,10-Methylenetetrahydrofolate + NADH → 5-Methyltetrahydrofolate + NAD+ in the cytosol. 5,10-methylenetetrahydrofolate reductase (NADH) (EC 1.5.1.20), encoded by k141_2045_6.
- 2 H+ + 5,10-Methylenetetrahydrofolate + NADPH → 5-Methyltetrahydrofolate + NADP+ in the cytosol. 5 10 methylenetetrahydrofolatereductase  NADPH (EC 1.5.1.20), encoded by k141_2045_6 or k141_2400_1.
- 2 Amino 4 hydroxy 6 hydroxymethyl 7 8 dihydropteridine + ATP → 2 Amino 4 hydroxy 6 hydroxymethyl 7 8 dihydropteridine diphosphate + AMP + H+ in the cytosol. 2-amino-4-hydroxy-6-hydroxymethyldihydropteridine diphosphokinase, encoded by k141_1938_2 or k141_859_7.
- 2 Amino 4 hydroxy 6 hydroxymethyl 7 8 dihydropteridine diphosphate + 4-Aminobenzoate → Dihydropteroate + Diphosphate in the cytosol. Dihydropteroate synthase (EC 2.5.1.15), no gene assigned.

Genes: k141_2347_10, k141_394_3, k141_3216_2, k141_777_5, k141_3266_1, k141_1382_5, k141_204_5, k141_2373_3, k141_1639_18, k141_1698_1, k141_1457_1, k141_1938_2, k141_859_7, k141_777_7, k141_2045_6, k141_2400_1, k141_1382_3

Subsystem: Folate Metabolism